# Pentose phosphate pathway - Vreelandella sp. F11
KEGG pathway vre00030
Organism: Vreelandella sp. F11 (Prokaryotes > Bacteria > other Gammaproteobacteria > Vreelandella)
Genes are placed on KEGG's reference pathway by orthology. The organism may not use every step.
Only part of this genome's gene assignments is listed here.
Class: Metabolism > Carbohydrate metabolism

The pentose phosphate pathway is a process of glucose turnover that produces NADPH as reducing equivalents and pentoses as essential parts of nucleotides. There are two different phases in the pathway. One is irreversible oxidative phase in which glucose-6P is converted to ribulose-5P by oxidative decarboxylation, and NADPH is generated. The other is reversible non-oxidative phase in which phosphorylated sugars are interconverted to generate xylulose-5P, ribulose-5P, and ribose-5P. Phosphoribosyl pyrophosphate (PRPP) formed from ribose-5P is an activated compound used in the biosynthesis of histidine and purine/pyrimidine nucleotides. This pathway map also shows the Entner-Doudoroff pathway where 6-P-gluconate is dehydrated and then cleaved into pyruvate and glyceraldehyde-3P.

## Pentose phosphate pathway, non-oxidative phase, fructose-6P => ribose-5P (module M00007, complete in this genome)
Step 1: D-Fructose 6-phosphate + D-Glyceraldehyde 3-phosphate <=> D-Erythrose 4-phosphate + D-Xylulose 5-phosphate (R01067, EC 2.2.1.1). Catalysed by transketolase: tkt (ACFIOZ_00295).
Step 2: D-Erythrose 4-phosphate + D-Fructose 6-phosphate <=> Sedoheptulose 7-phosphate + D-Glyceraldehyde 3-phosphate. Sedoheptulose 7-phosphate + D-Glyceraldehyde 3-phosphate <=> D-Erythrose 4-phosphate + D-Fructose 6-phosphate (R08575, EC 2.2.1.2). Catalysed by transaldolase: tal (ACFIOZ_06145).
Step 3: Sedoheptulose 7-phosphate + D-Glyceraldehyde 3-phosphate <=> D-Ribose 5-phosphate + D-Xylulose 5-phosphate (R01641, EC 2.2.1.1). Catalysed by transketolase: tkt.
Step 4: D-Xylulose 5-phosphate <=> D-Ribulose 5-phosphate. D-Ribulose 5-phosphate <=> D-Xylulose 5-phosphate (R01529, EC 5.1.3.1). Catalysed by ribulose-phosphate 3-epimerase: rpe (ACFIOZ_13950).
Step 5: D-Ribulose 5-phosphate <=> D-Ribose 5-phosphate. D-Ribose 5-phosphate <=> D-Ribulose 5-phosphate (R01056, EC 5.3.1.6). Catalysed by ribose 5-phosphate isomerase A: rpiA (ACFIOZ_00105).

## Entner-Doudoroff pathway, glucose-6P => glyceraldehyde-3P + pyruvate (module M00008, complete in this genome)
Step 1: beta-D-Glucose 6-phosphate => D-Glucono-1,5-lactone 6-phosphate. beta-D-Glucose 6-phosphate + NADP+ <=> D-Glucono-1,5-lactone 6-phosphate + NADPH + H+ (R02736, EC 1.1.1.363, 1.1.1.49). Catalysed by glucose-6-phosphate 1-dehydrogenase: zwf (ACFIOZ_13060).
Step 2: D-Glucono-1,5-lactone 6-phosphate => 6-Phospho-D-gluconate. D-Glucono-1,5-lactone 6-phosphate + H2O <=> 6-Phospho-D-gluconate (R02035, EC 3.1.1.31). Catalysed by 6-phosphogluconolactonase: pgl (ACFIOZ_13055).
Step 3: 6-Phospho-D-gluconate => 2-Dehydro-3-deoxy-6-phospho-D-gluconate. 6-Phospho-D-gluconate <=> 2-Dehydro-3-deoxy-6-phospho-D-gluconate + H2O (R02036, EC 4.2.1.12). Catalysed by phosphogluconate dehydratase: edd (ACFIOZ_13000).
Step 4: 2-Dehydro-3-deoxy-6-phospho-D-gluconate <=> D-Glyceraldehyde 3-phosphate + Pyruvate. Reaction R05605.

## Pentose phosphate pathway (Pentose phosphate cycle) (module M00004, partly present)
Step 1: beta-D-Glucose 6-phosphate => D-Glucono-1,5-lactone 6-phosphate. Reaction R02736 (zwf), as in step 1 of module M00008. Alternatively: beta-D-Glucose 6-phosphate + NAD+ <=> D-Glucono-1,5-lactone 6-phosphate + NADH + H+ (R10907, EC 1.1.1.363). Catalysed by glucose-6-phosphate 1-dehydrogenase: zwf.
Step 2: D-Glucono-1,5-lactone 6-phosphate => 6-Phospho-D-gluconate. Reaction R02035 (pgl), as in step 2 of module M00008.
Step 3: 6-Phospho-D-gluconate => D-Ribulose 5-phosphate. Reaction R01528 or R10221.
Step 4: D-Ribulose 5-phosphate <=> D-Xylulose 5-phosphate. Reaction R01529 (rpe), as in step 4 of module M00007.
Step 5: From the product of step 3: D-Ribulose 5-phosphate <=> D-Ribose 5-phosphate. Reaction R01056 (rpiA), as in step 5 of module M00007.
Step 6: D-Ribose 5-phosphate + D-Xylulose 5-phosphate <=> Sedoheptulose 7-phosphate + D-Glyceraldehyde 3-phosphate. Reaction R01641 (tkt), as in step 3 of module M00007.
Step 7: Sedoheptulose 7-phosphate + D-Glyceraldehyde 3-phosphate <=> D-Erythrose 4-phosphate + D-Fructose 6-phosphate. Reaction R08575 (tal), as in step 2 of module M00007.
Step 8: D-Erythrose 4-phosphate + D-Xylulose 5-phosphate <=> D-Fructose 6-phosphate + D-Glyceraldehyde 3-phosphate. Reaction R01067 (tkt), as in step 1 of module M00007.
Step 9: D-Fructose 6-phosphate <=> alpha-D-Glucose 6-phosphate. alpha-D-Glucose 6-phosphate <=> D-Fructose 6-phosphate (R13199, EC 5.3.1.9). Catalysed by glucose-6-phosphate isomerase: pgi (ACFIOZ_07965), pgi (ACFIOZ_13200).
Step 10: alpha-D-Glucose 6-phosphate <=> beta-D-Glucose 6-phosphate (R02739, EC 5.3.1.9). Catalysed by glucose-6-phosphate isomerase: pgi.

## Formaldehyde assimilation, ribulose monophosphate pathway (module M00345, partly present)
Step 1: D-Ribulose 5-phosphate + Formaldehyde <=> D-arabino-Hex-3-ulose 6-phosphate. Reaction R05338.
Step 2: D-arabino-Hex-3-ulose 6-phosphate <=> D-Fructose 6-phosphate. Reaction R05339.
Step 3: D-Fructose 6-phosphate => D-Fructose 1,6-bisphosphate. ATP + D-Fructose 6-phosphate <=> ADP + D-Fructose 1,6-bisphosphate (R00756, EC 2.7.1.11). Catalysed by ATP-dependent phosphofructokinase / diphosphate-dependent phosphofructokinase: ACFIOZ_09870.
Step 4: D-Fructose 1,6-bisphosphate <=> D-Glyceraldehyde 3-phosphate. D-Fructose 1,6-bisphosphate <=> Glycerone phosphate + D-Glyceraldehyde 3-phosphate (R01068, EC 4.1.2.13). Catalysed by fructose-bisphosphate aldolase, class II: fba (ACFIOZ_00270).

## Further reactions
* D-Fructose 6-phosphate <=> D-Fructose 1,6-bisphosphate. Diphosphate + D-Fructose 6-phosphate <=> Orthophosphate + D-Fructose 1,6-bisphosphate (R00764, EC 2.7.1.90). Catalysed by ATP-dependent phosphofructokinase / diphosphate-dependent phosphofructokinase: ACFIOZ_09870.
* alpha-D-Glucose 6-phosphate <=> beta-D-Fructose 6-phosphate (R02740, EC 5.3.1.9). Catalysed by glucose-6-phosphate isomerase: pgi.
* alpha-D-Ribose 1-phosphate <=> D-Ribose 5-phosphate (R01057, EC 5.4.2.2). Catalysed by phosphoglucomutase: pgm (ACFIOZ_07375); phosphomannomutase / phosphoglucomutase: ACFIOZ_02470.
* 2-Deoxy-D-ribose 5-phosphate <=> D-Glyceraldehyde 3-phosphate. 2-Deoxy-D-ribose 5-phosphate <=> D-Glyceraldehyde 3-phosphate + Acetaldehyde (R01066, EC 4.1.2.4). Catalysed by deoxyribose-phosphate aldolase: deoC (ACFIOZ_05385).

## Modules complete in this genome
* Pentose phosphate pathway, non-oxidative phase, fructose-6P => ribose-5P (M00007)
* Entner-Doudoroff pathway, glucose-6P => glyceraldehyde-3P + pyruvate (M00008)
